# Cardiolipin Biosynthesis CL(i-12:0/16:0/16:0/i-19:0) (SMP0314922)

Organism: Mus musculus
Category: Metabolite Pathway / Metabolic

## Reactions among these elements
1. Dihydroxyacetone phosphate + NADH => Glycerol 3-phosphate + NAD; enzyme: Glycerol-3-phosphate dehydrogenase [NAD(+)], cytoplasmic (Gpd1)
2. Isododecanoyl-CoA + Glycerol 3-phosphate => Coenzyme A + LysoPA(i-12:0/0:0); enzyme: Glycerol-3-phosphate acyltransferase

## Proteins
Glycerol-3-phosphate dehydrogenase [NAD(+)], cytoplasmic (Gpd1, P13707); Glycerol-3-phosphate dehydrogenase [NAD(+)], cytoplasmic (Gpd1, Q5DTS5); 1-Acyl-sn-glycerol-3-phosphate acyltransferase epsilon (Agpat5, Q9D1E8); 1-acyl-sn-glycerol-3-phosphate acyltransferase epsilon (Agpat5, Q8CGN6); Phosphatidate cytidylyltransferase 2 (Cds2, Q99L43); Phosphatidate cytidylyltransferase 2 (Cds2, Q6NSU1); CDP-diacylglycerol--glycerol-3-phosphate 3-phosphatidyltransferase, mitochondrial (Pgs1, Q8BHF7); CDP-diacylglycerol--glycerol-3-phosphate 3-phosphatidyltransferase, mitochondrial (Pgs1, Q8R4R7); Phosphatidylglycerophosphatase and protein-tyrosine phosphatase 1 (Ptpmt1, Q66GT5); Phosphatidylglycerophosphatase and protein-tyrosine phosphatase 1 (Ptpmt1, Q9D622); Glycerol-3-phosphate acyltransferase; Cardiolipin synthase

## Genes in the diagram
Gpam, Crls1

## Metabolites
CDP-DG(16:0/i-19:0); Coenzyme A; Cytidine monophosphate; Cytidine triphosphate; Dihydroxyacetone phosphate; Glycerol 3-phosphate; Hydrogen Ion; Isododecanoyl-CoA; LysoPA(i-12:0/0:0); NAD; NADH; PG(16:0/16:0); Phosphate; Pyrophosphate; Water

## Summary
Cardiolipin (CL) is an important component of the inner mitochondrial membrane where it constitutes about 20% of the total lipid composition. It is essential for the optimal function of numerous enzymes that are involved in mitochondrial energy metabolism (Wikipedia). Cardiolipin biosynthesis occurs mainly in the mitochondria, but there also exists an alternative synthesis route for CDP-diacylglycerol that takes place in the endoplasmic reticulum. This second route may supplement this pathway. All membrane-localized enzymes are coloured dark green in the image. First, dihydroxyacetone phosphate (or glycerone phosphate) from glycolysis is used by the cytosolic enzyme glycerol-3-phosphate dehydrogenase [NAD(+)] to synthesize sn-glycerol 3-phosphate. Second, the mitochondrial outer membrane enzyme glycerol-3-phosphate acyltransferase esterifies an acyl-group to the sn-1 position of sn-glycerol 3-phosphate to form 1-acyl-sn-glycerol 3-phosphate (lysophosphatidic acid or LPA). Third, the enzyme 1-acyl-sn-glycerol-3-phosphate acyltransferase converts LPA into phosphatidic acid (PA or 1,2-diacyl-sn-glycerol 3-phosphate) by esterifying an acyl-group to the sn-2 position of the glycerol backbone. PA is then transferred to the inner mitochondrial membrane to continue cardiolipin synthesis. Fourth, magnesium-dependent phosphatidate cytidylyltransferase catalyzes the conversion of PA into CDP-diacylglycerol. Fifth, CDP-diacylglycerol--glycerol-3-phosphate 3-phosphatidyltransferase synthesizes phosphatidylglycerophosphate (PGP). Sixth, phosphatidylglycerophosphatase and protein-tyrosine phosphatase dephosphorylates PGP to form phosphatidylglycerol (PG). Last, cardiolipin synthase catalyzes the synthesis of cardiolipin by transferring a phosphatidyl group from a second CDP-diacylglycerol to PG. It requires a divalent metal cation cofactor.

## References
PMID 3027100, PMID 3755721, PMID 3015943, PMID 1721057, PMID 16682971, PMID 16141072